# De Novo Triacylglycerol Biosynthesis TG(20:0/a-15:0/12:0) (SMP0159769)

Organism: Bos taurus
Category: Metabolite Pathway / Metabolic
Propagated by homology from SMP0033955

## Summary
A triglyceride (TG, triacylglycerol, TAG, or triacylglyceride) is an ester derived from glycerol and three fatty acids. Triglycerides are the main constituents of body fat in humans and other animals, as well as vegetable fat. They are also present in the blood to enable the bidirectional transference of adipose fat and blood glucose from the liver, and are a major component of human skin oils. (Wikipedia) De novo biosynthesis of triglycerides is also known as the phosphatidic acid pathway, and it is mainly associated with the liver and adipose tissue. All membrane-localized enzymes are coloured dark green in the image. First, dihydroxyacetone phosphate (or glycerone phosphate) from glycolysis is used by the cytosolic enzyme glycerol-3-phosphate dehydrogenase [NAD(+)] to synthesize sn-glycerol 3-phosphate. Second, the mitochondrial outer membrane enzyme glycerol-3-phosphate acyltransferase esterifies an acyl-group to the sn-1 position of sn-glycerol 3-phosphate to form 1-acyl-sn-glycerol 3-phosphate (lysophosphatidic acid or LPA). The next three steps are localized to the endoplasmic reticulum membrane. The enzyme 1-acyl-sn-glycerol-3-phosphate acyltransferase converts LPA into phosphatidic acid (1,2-diacyl-sn-glycerol 3-phosphate) by esterifying an acyl-group to the sn-2 position of the glycerol backbone. Next, magnesium-dependent phosphatidate phosphatase catalyzes the conversion of phosphatidic acid into diacylglycerol. Last, the enzyme diacylglycerol O-acyltransferase synthesizes triacylglycerol from diacylglycerol and a fatty acyl-CoA.

## Proteins
Glycerol-3-phosphate dehydrogenase [NAD(+)], cytoplasmic (GPD1, Q5EA88)

## Metabolites
Anteisopentadecanoyl-CoA; Coenzyme A; DG(20:0/a-15:0/0:0); Dihydroxyacetone phosphate; Eicosanoyl-CoA; Glycerol 3-phosphate; Hydrogen Ion; Lauroyl-CoA; LysoPA(20:0/0:0); NAD; NADH; PA(20:0/a-15:0); Phosphate; TG(20:0/a-15:0/12:0); Water

## Reactions among these elements
1. Dihydroxyacetone phosphate + NADH => Glycerol 3-phosphate + NAD; catalysed by Glycerol-3-phosphate dehydrogenase [NAD(+)], cytoplasmic (GPD1)
2. Eicosanoyl-CoA + Glycerol 3-phosphate => Coenzyme A + LysoPA(20:0/0:0); catalysed by Glycerol-3-phosphate acyltransferase (GNPAT)
3. LysoPA(20:0/0:0) + Anteisopentadecanoyl-CoA => Coenzyme A + PA(20:0/a-15:0); catalysed by 1-Acyl-sn-glycerol-3-phosphate acyltransferase (AGPAT1)
4. PA(20:0/a-15:0) + Water => DG(20:0/a-15:0/0:0) + Phosphate; catalysed by Phosphatidate phosphatase
5. DG(20:0/a-15:0/0:0) + Lauroyl-CoA => TG(20:0/a-15:0/12:0) + Coenzyme A; catalysed by Diacylglycerol O-acyltransferase

## References
PMID 16305752, PMID 16276094, PMID 11860120, PMID 19393038, PMID 11827942, PMID 12077321